One subsystem of 1512.0 (lanl/friendlyNets), a genome-scale metabolic model of [Clostridium] symbiosum: 17 reactions and 22 genes.
The model file names no subsystems; reactions are grouped by the subsystem or pathway that their identifiers have in BiGG, VMH, KEGG or MetaCyc, so a group may be only a fragment of its pathway.

- Acetyl-CoA + L-Serine => CoA + O-Acetyl-L-serine in the cytosol. acetyl-CoA:L-serine O-acetyltransferase (EC 2.3.1.30), encoded by BDF26324.1.
- H2S + O-Acetyl-L-serine => Acetate + L-Cysteine in the cytosol. O3-acetyl-L-serine:hydrogen-sulfide 2-amino-2-carboxyethyltransferase (EC 2.5.1.47, 2.5.1.65), encoded by BDF22246.1 or BDF23756.1.
- 2-Oxoglutarate + L-Cysteine <=> Mercaptopyruvate + L-Glutamate in the cytosol. L-Cysteine:2-oxoglutarate aminotransferase (EC 2.6.1.1, 2.6.1.3), encoded by BDF25528.1 or BDF26254.1 or BDF25228.1 or BDF24755.1 or BDF22539.1 or BDF24813.1 or BDF25437.1.
- L-Cysteine + O-Succinyl-L-homoserine <=> (2R)-2-azaniumyl-4-{[(2R)-2-azaniumyl-2-carboxylatoethyl]sulfanyl}butanoate + Succinate + H+ in the cytosol. O-Succinyl-L-homoserine succinate-lyase (adding cysteine) (EC 2.5.1.48, 4.2.99.9), encoded by BDF22162.1 or BDF24342.1.
- H2O + S-Adenosyl-homocysteine <=> Adenine + S-Ribosylhomocysteine in the cytosol. S-Adenosyl-L-homocysteine homocysteinylribohydrolase (EC 3.2.2.9), encoded by BDF23428.1 or BDF22208.1.
- 5-Methylthioadenosine + H2O <=> Adenine + 5-Methylthio-D-ribose in the cytosol. Methylthioadenosine methylthioribohydrolase (EC 3.2.2.16, 3.2.2.9), encoded by (BDF23428.1 or BDF22208.1) and (BDF23428.1 or BDF22208.1).
- D-Cysteine + H2O <=> NH3 + Pyruvate + H+ + H2S in the cytosol. D-cysteine sulfide-lyase (deaminating; pyruvate-forming) (EC 4.4.1.15), encoded by BDF22221.1.
- O-Succinyl-L-homoserine + H2S => Succinate + Homocysteine in the cytosol. O4-succinyl-L-homoserine:hydrogen sulfide S-(3-amino-3-carboxypropyl)transferase (EC 2.5.1.-, 2.5.1.48), encoded by BDF22162.1 or BDF24342.1.
- Homocysteine + 5-Methyltetrahydrofolate <=> L-Methionine + Tetrahydrofolate in the cytosol. 5-Methyltetrahydrofolate:L-homocysteine S-methyltransferase (EC 2.1.1.13), encoded by BDF25112.1 or BDF25113.1.
- H2O + ATP + L-Methionine => Phosphate + PPi + S-Adenosyl-L-methionine + H+ in the cytosol. ATP:L-methionine S-adenosyltransferase (EC 2.5.1.6), encoded by BDF26353.1.
- S-Adenosyl-L-methionine + H+ => CO2 + S-Adenosylmethioninamine in the cytosol. S-adenosyl-L-methionine carboxy-lyase [(5-deoxy-5-adenosyl)(3-aminopropyl)methylsulfonium-forming] (EC 4.1.1.50), encoded by BDF23638.1.
- S-Adenosylmethioninamine + Putrescine => H+ + 5-Methylthioadenosine + Spermidine in the cytosol. S-Adenosylmethioninamine:putrescine 3-aminopropyltransferase (EC 2.5.1.16), encoded by BDF23640.1.
- H2O + L-Methionine + trdox <=> L-Methionine S-oxide + trdrd in the cytosol. L-methionine:oxidized-thioredoxin S-oxidoreductase (EC 1.8.4.13, 1.8.4.14), encoded by BDF23815.1.
- O-Acetyl-L-homoserine + H2S2O3 + trdrd => Acetate + H+ + Sulfite + Homocysteine + trdox in the cytosol. O-acetyl-L-homoserine acetate-lyase (L-homocysteine forming), encoded by BDF22162.1 or BDF24342.1.
- H2S + O-Acetyl-L-homoserine => Acetate + Homocysteine in the cytosol. O-acetyl-L-homoserine:hydrogen sulfide S-(3-amino-3-carboxypropyl)transferase (EC 2.5.1.49, 4.2.99.10), encoded by BDF22162.1 or BDF24342.1.
- Succinyl-CoA + L-Homoserine => CoA + O-Succinyl-L-homoserine in the cytosol. Succinyl-CoA:L-homoserine O-succinyltransferase (EC 2.3.1.46), encoded by BDF23224.1.
- H2O + S-Adenosyl-homocysteine => Homocysteine + Adenosine in the cytosol. S-Adenosyl-L-homocysteine hydrolase (EC 3.3.1.1), no gene assigned.

Subsystem: Cysteine and methionine metabolism